Cardiolipin Biosynthesis CL(22:6(4Z,7Z,10Z,13Z,16Z,19Z)/18:0/18:2(9Z,12Z)/16:1(9Z)) (SMP0239303)

Organism: Homo sapiens
Category: Metabolite Pathway / Metabolic

Summary:
Cardiolipin (CL) is an important component of the inner mitochondrial membrane where it constitutes about 20% of the total lipid composition. It is essential for the optimal function of numerous enzymes that are involved in mitochondrial energy metabolism (Wikipedia). Cardiolipin biosynthesis occurs mainly in the mitochondria, but there also exists an alternative synthesis route for CDP-diacylglycerol that takes place in the endoplasmic reticulum. This second route may supplement this pathway. All membrane-localized enzymes are coloured dark green in the image. First, dihydroxyacetone phosphate (or glycerone phosphate) from glycolysis is used by the cytosolic enzyme glycerol-3-phosphate dehydrogenase [NAD(+)] to synthesize sn-glycerol 3-phosphate. Second, the mitochondrial outer membrane enzyme glycerol-3-phosphate acyltransferase esterifies an acyl-group to the sn-1 position of sn-glycerol 3-phosphate to form 1-acyl-sn-glycerol 3-phosphate (lysophosphatidic acid or LPA). Third, the enzyme 1-acyl-sn-glycerol-3-phosphate acyltransferase converts LPA into phosphatidic acid (PA or 1,2-diacyl-sn-glycerol 3-phosphate) by esterifying an acyl-group to the sn-2 position of the glycerol backbone. PA is then transferred to the inner mitochondrial membrane to continue cardiolipin synthesis. Fourth, magnesium-dependent phosphatidate cytidylyltransferase catalyzes the conversion of PA into CDP-diacylglycerol. Fifth, CDP-diacylglycerol--glycerol-3-phosphate 3-phosphatidyltransferase synthesizes phosphatidylglycerophosphate (PGP). Sixth, phosphatidylglycerophosphatase and protein-tyrosine phosphatase dephosphorylates PGP to form phosphatidylglycerol (PG). Last, cardiolipin synthase catalyzes the synthesis of cardiolipin by transferring a phosphatidyl group from a second CDP-diacylglycerol to PG. It requires a divalent metal cation cofactor.

Reactions among these elements:
1. Dihydroxyacetone phosphate + NADH => Glycerol 3-phosphate + NAD; enzyme: Glycerol-3-phosphate dehydrogenase [NAD(+)], cytoplasmic (GPD1)
2. Docosahexaenoyl-CoA + Glycerol 3-phosphate => Coenzyme A + LysoPA(22:6(4Z,7Z,10Z,13Z,16Z,19Z)/0:0); enzyme: Glycerol-3-phosphate acyltransferase (GPAM)
3. LysoPA(22:6(4Z,7Z,10Z,13Z,16Z,19Z)/0:0) + Stearoyl-CoA => PA(22:6(4Z,7Z,10Z,13Z,16Z,19Z)/18:0) + Coenzyme A; enzyme: 1-Acyl-sn-glycerol-3-phosphate acyltransferase epsilon (AGPAT5)
4. Cytidine triphosphate + PA(22:6(4Z,7Z,10Z,13Z,16Z,19Z)/18:0) => Pyrophosphate + CDP-DG(22:6(4Z,7Z,10Z,13Z,16Z,19Z)/18:0); enzyme: Phosphatidate cytidylyltransferase 2 (CDS2)
5. CDP-DG(22:6(4Z,7Z,10Z,13Z,16Z,19Z)/18:0) + Glycerol 3-phosphate => PGP(22:6(4Z,7Z,10Z,13Z,16Z,19Z)/18:0) + Cytidine monophosphate; enzyme: CDP-diacylglycerol--glycerol-3-phosphate 3-phosphatidyltransferase, mitochondrial (PGS1)

Proteins:
Glycerol-3-phosphate dehydrogenase [NAD(+)], cytoplasmic (GPD1, P21695); 1-Acyl-sn-glycerol-3-phosphate acyltransferase epsilon (AGPAT5, Q9NUQ2); Phosphatidate cytidylyltransferase 2 (CDS2, O95674); CDP-diacylglycerol--glycerol-3-phosphate 3-phosphatidyltransferase, mitochondrial (PGS1, Q32NB8); Phosphatidylglycerophosphatase and protein-tyrosine phosphatase 1 (PTPMT1, Q8WUK0); Cardiolipin synthase (CRLS1, Q9UJA2); Glycerol-3-phosphate acyltransferase

Genes in the diagram:
GPAM

Metabolites:
CDP-DG(18:2(9Z,12Z)/16:1(9Z)); CDP-DG(22:6(4Z,7Z,10Z,13Z,16Z,19Z)/18:0); Coenzyme A; Cytidine monophosphate; Cytidine triphosphate; Dihydroxyacetone phosphate; Docosahexaenoyl-CoA; Glycerol 3-phosphate; Hydrogen Ion; LysoPA(22:6(4Z,7Z,10Z,13Z,16Z,19Z)/0:0); NAD; NADH; PA(22:6(4Z,7Z,10Z,13Z,16Z,19Z)/18:0); PG(16:0/16:0); PGP(22:6(4Z,7Z,10Z,13Z,16Z,19Z)/18:0); Phosphate; Pyrophosphate; Stearoyl-CoA; Water

References:
PMID 16678169, PMID 21173190, PMID 22409430, PMID 16460752, PMID 24549054, PMID 7772607, PMID 14702039, PMID 17974005